156 (SBRG/bigg_models): tRNA Charging
Organism: an organism or community that the file does not name
22 reactions and 23 genes.

reaction | equation | compartment | EC | gene rule | PMID
ALATRS: Alanyl-tRNA synthetase | ATP + L-Alanine + tRNA(Ala) → L-Alanyl-tRNA(Ala) + Diphosphate + AMP | cytosol | 6.1.1.7 | LF82_0058 | -
ARGTRS: Arginyl-tRNA synthetase | ATP + tRNA(Arg) + L-Arginine → Diphosphate + L-Arginyl-tRNA(Arg) + AMP | cytosol | 6.1.1.19 | LF82_0128 | -
ASNTRS: Asparaginyl-tRNA synthetase | ATP + tRNA(Asn) + L-Asparagine → L-Asparaginyl-tRNA(Asn) + Diphosphate + AMP | cytosol | 6.1.1.22 | LF82_0168 | -
ASPTRS: Aspartyl-tRNA synthetase | L-Aspartate + ATP + tRNA(Asp) → AMP + Diphosphate + L-Aspartyl-tRNA(Asp) | cytosol | 6.1.1.12, 6.1.1.23 | LF82_0175 | -
CYSTRS: Cysteinyl-tRNA synthetase | tRNA(Cys) + ATP + L-Cysteine → Diphosphate + L-Cysteinyl-tRNA(Cys) + AMP | cytosol | 6.1.1.15, 6.1.1.16 | LF82_0423 | -
GLNTRS: Glutaminyl-tRNA synthetase | ATP + L-Glutamine + tRNA(Gln) → Diphosphate + L-Glutaminyl-tRNA(Gln) + AMP | cytosol | 6.1.1.18 | LF82_0856 | -
GLYTRS: Glycyl-tRNA synthetase | Glycine + ATP + tRNA(Gly) → AMP + Diphosphate + Glycyl-tRNA(Gly) | cytosol | 6.1.1.14 | LF82_0893 and LF82_0892 | -
HISTRS: Histidyl-tRNA synthetase | tRNA(His) + ATP + L-Histidine → L-Histidyl-tRNA(His) + Diphosphate + AMP | cytosol | 6.1.1.21 | LF82_1011 | -
ILETRS: Isoleucyl-tRNA synthetase | ATP + L-Isoleucine + tRNA(Ile) → L-Isoleucyl-tRNA(Ile) + Diphosphate + AMP | cytosol | 6.1.1.5 | LF82_1096 | -
LEUTRS: Leucyl-tRNA synthetase | tRNA(Leu) + ATP + L-Leucine → Diphosphate + AMP + L-Leucyl-tRNA(Leu) | cytosol | 6.1.1.4 | LF82_1186 | -
LYSTRS: Lysyl-tRNA synthetase | tRNA(Lys) + ATP + L-Lysine → L-Lysine-tRNA (Lys) + Diphosphate + AMP | cytosol | 6.1.1.6 | LF82_1243 or LF82_1243 | -
METTRS: Methionyl-tRNA synthetase | tRNA(Met) + ATP + L-Methionine → L-Methionyl-tRNA (Met) + Diphosphate + AMP | cytosol | 6.1.1.10 | LF82_1322 | -
FMETTRS: Methionyl-tRNA formyltransferase | L-Methionyl-tRNA (Met) + 10-Formyltetrahydrofolate → H+ + N-Formylmethionyl-tRNA + 5,6,7,8-Tetrahydrofolate | cytosol | 2.1.2.9 | LF82_0718 | -
PHETRS: Phenylalanyl-tRNA synthetase | ATP + tRNA(Phe) + L-Phenylalanine → AMP + Diphosphate + L-Phenylalanyl-tRNA(Phe) | cytosol | 6.1.1.20 | LF82_1639 and LF82_1638 | -
PROTRS: Prolyl-tRNA synthetase | L-Proline + ATP + tRNA(Pro) → AMP + L-Prolyl-tRNA(Pro) + Diphosphate | cytosol | 6.1.1.15 | LF82_1734 | -
SERTRS: Seryl-tRNA synthetase | L-Serine + ATP + tRNA(Ser) → L-Seryl-tRNA(Ser) + Diphosphate + AMP | cytosol | 6.1.1.11 | LF82_2118 | -
SERTRS2: Seryl-tRNA synthetase (selenocystein) | ATP + tRNA(SeCys) + L-Serine → L-Seryl-tRNA(Sec) + Diphosphate + AMP | cytosol | 6.1.1.11 | LF82_2118 | -
SELCYSS: Selenocysteine synthase | Selenophosphate + L-Seryl-tRNA(Sec) → H+ + L-Selenocysteinyl-tRNA(Sec) + Phosphate | cytosol | 2.9.1.1 | LF82_2110 | -
THRTRS: Threonyl-tRNA synthetase | ATP + tRNA(Thr) + L-Threonine → AMP + Diphosphate + L-Threonyl-tRNA(Thr) | cytosol | 6.1.1.3 | LF82_2262 | -
TRPTRS: Tryptophanyl-tRNA synthetase | tRNA(Trp) + L-Tryptophan + ATP → L-Tryptophanyl-tRNA(Trp) + Diphosphate + AMP | cytosol | 6.1.1.2 | LF82_2316 | -
TYRTRS: Tyrosyl-tRNA synthetase | tRNA(Tyr) + ATP + L-Tyrosine → Diphosphate + L-Tyrosyl-tRNA(Tyr) + AMP | cytosol | 6.1.1.1 | LF82_2342 | -
VALTRS: Valyl-tRNA synthetase | L-Valine + ATP + tRNA(Val) → L-Valyl-tRNA(Val) + Diphosphate + AMP | cytosol | 6.1.1.9 | LF82_2407 | -

Genes: LF82_0058, LF82_0128, LF82_0168, LF82_0175, LF82_0423, LF82_0718, LF82_0856, LF82_0893, LF82_0892, LF82_1011, LF82_1096, LF82_1186, LF82_1243, LF82_1322, LF82_1639, LF82_1638, LF82_1734, LF82_2110, LF82_2118, LF82_2262, LF82_2316, LF82_2342, LF82_2407